One subsystem of AGORA2 Enterococcus faecalis E99, a genome-scale metabolic model of Enterococcus faecalis E99, version 2.01: 3 reactions and 2 genes.

1. 4-Hydroxy-L-threonine synthase, EC 4.2.3.1
   Water + O-Phospho-4-hydroxy-L-threonine → 4-Hydroxy-L-threonine + hydrogenphosphate  (cytosol)
   Genes: WM9_RS16935

2. Erythronate 4-phosphate (4per) dehydrogenase, EC 1.1.1.290
   4-Phospho-D-erythronate + Nicotinamide adenine dinucleotide ⇌ proton + Nicotinamide adenine dinucleotide - reduced + 2-Oxo-3-hydroxy-4-phosphobutanoate  (cytosol)
   Genes: 1169284.3.2763_4.peg

3. Pyridoxal Kinase, EC 2.7.1.35
   ATP + Pyridoxal → ADP + proton + Pyridoxal 5-phosphate  (cytosol)

Genes: WM9_RS16935, 1169284.3.2763_4.peg

Subsystem: Vitamin B6 metabolism